A KEGG organism pathway
Organism: Acanthaster planci (crown-of-thorns starfish) (Eukaryotes > Animals > other Deuterostomes > Echinoderms)
Projected from a reference pathway through KEGG orthologs, so not all of it need apply to this organism.

Reaction sequence 1:
Step 1: Glycerone phosphate <=> D-Glyceraldehyde 3-phosphate. D-Glyceraldehyde 3-phosphate <=> Glycerone phosphate (R01015, EC 5.3.1.1). Catalysed by triosephosphate isomerase (TIM): 110979122.
Step 2: D-Glyceraldehyde 3-phosphate <=> 3-Phospho-D-glyceroyl phosphate. D-Glyceraldehyde 3-phosphate + Orthophosphate + NAD+ <=> 3-Phospho-D-glyceroyl phosphate + NADH + H+ (R01061, EC 1.2.1.12). Catalysed by glyceraldehyde 3-phosphate dehydrogenase (phosphorylating): 110985127.
Step 3: 3-Phospho-D-glyceroyl phosphate <=> 3-Phospho-D-glycerate. ATP + 3-Phospho-D-glycerate <=> ADP + 3-Phospho-D-glyceroyl phosphate (R01512, EC 2.7.2.3). Catalysed by phosphoglycerate kinase: 110980434.
Step 4: 3-Phospho-D-glycerate <=> 2-Phospho-D-glycerate. 2-Phospho-D-glycerate <=> 3-Phospho-D-glycerate (R01518, EC 5.4.2.12). Catalysed by 2,3-bisphosphoglycerate-independent phosphoglycerate mutase: 110981255.
Step 5: 2-Phospho-D-glycerate <=> Phosphoenolpyruvate. 2-Phospho-D-glycerate <=> Phosphoenolpyruvate + H2O (R00658, EC 4.2.1.11). Catalysed by enolase 1/2/3: 110978965; enolase 4: eno4 (110990349).
Step 6: Phosphoenolpyruvate => Pyruvate. ATP + Pyruvate <=> ADP + Phosphoenolpyruvate (R00200, EC 2.7.1.40). Catalysed by pyruvate kinase: LOC110987278 (110987278).

Reaction sequence 2:
Step 1: Ammonia => Carbamoyl phosphate. 2 ATP + Ammonia + CO2 + H2O <=> 2 ADP + Orthophosphate + Carbamoyl phosphate (R00149, EC 6.3.4.16). Catalysed by carbamoyl-phosphate synthase (ammonia): cps1 (110989285).
Step 2: Carbamoyl phosphate + L-Ornithine => L-Citrulline. Carbamoyl phosphate + L-Ornithine <=> Orthophosphate + L-Citrulline (R01398, EC 2.1.3.3). Catalysed by ornithine carbamoyltransferase: otc (110990693).
Step 3: L-Citrulline + L-Aspartate => N-(L-Arginino)succinate. ATP + L-Citrulline + L-Aspartate <=> AMP + Diphosphate + N-(L-Arginino)succinate (R01954, EC 6.3.4.5). Catalysed by argininosuccinate synthase: ass1 (110981564).
Step 4: N-(L-Arginino)succinate => L-Arginine + Fumarate. N-(L-Arginino)succinate <=> Fumarate + L-Arginine (R01086, EC 4.3.2.1). Catalysed by argininosuccinate lyase: asl (110982317).
Step 5: L-Arginine => L-Ornithine + Urea. L-Arginine + H2O <=> L-Ornithine + Urea (R00551, EC 3.5.3.1). Catalysed by arginase: 110978191.

Reaction sequence 3:
Step 1: D-Fructose 6-phosphate + D-Glyceraldehyde 3-phosphate <=> D-Erythrose 4-phosphate + D-Xylulose 5-phosphate (R01067, EC 2.2.1.1). Catalysed by transketolase: 110985630.
Step 2: D-Erythrose 4-phosphate + D-Fructose 6-phosphate <=> Sedoheptulose 7-phosphate + D-Glyceraldehyde 3-phosphate. Sedoheptulose 7-phosphate + D-Glyceraldehyde 3-phosphate <=> D-Erythrose 4-phosphate + D-Fructose 6-phosphate (R08575, EC 2.2.1.2). Catalysed by transaldolase: 110989775, 110991049.
Step 3: Sedoheptulose 7-phosphate + D-Glyceraldehyde 3-phosphate <=> D-Ribose 5-phosphate + D-Xylulose 5-phosphate (R01641, EC 2.2.1.1). Catalysed by transketolase: 110985630.
Step 4: D-Xylulose 5-phosphate <=> D-Ribulose 5-phosphate. D-Ribulose 5-phosphate <=> D-Xylulose 5-phosphate (R01529, EC 5.1.3.1). Catalysed by ribulose-phosphate 3-epimerase: 110976881.
Step 5: D-Ribulose 5-phosphate <=> D-Ribose 5-phosphate. D-Ribose 5-phosphate <=> D-Ribulose 5-phosphate (R01056, EC 5.3.1.6). Catalysed by ribose 5-phosphate isomerase A: rpia (110977080).

Reaction sequence 4:
Step 1: Oxaloacetate + Acetyl-CoA => Citrate. Citrate + CoA <=> Acetyl-CoA + H2O + Oxaloacetate (R00351, EC 2.3.3.1). Catalysed by citrate synthase: cs (110984224).
Step 2: Citrate => Isocitrate. Citrate <=> cis-Aconitate + H2O (R01325, EC 4.2.1.3). Catalysed by aconitate hydratase: aco1 (110984525), aco2 (110986141). Then: Isocitrate <=> cis-Aconitate + H2O (R01900, EC 4.2.1.3). Catalysed by aconitate hydratase: aco1, aco2. Alternatively: Citrate <=> Isocitrate (R01324, EC 4.2.1.3). Catalysed by aconitate hydratase: aco1, aco2.
Step 3: Isocitrate => 2-Oxoglutarate. Isocitrate + NADP+ <=> Oxalosuccinate + NADPH + H+ (R01899, EC 1.1.1.42). Catalysed by isocitrate dehydrogenase: idh2 (110978102), idh1 (110982381). Then: Oxalosuccinate <=> 2-Oxoglutarate + CO2 (R00268, EC 1.1.1.42). Catalysed by isocitrate dehydrogenase: idh2, idh1. Alternatively: Isocitrate + NADP+ <=> 2-Oxoglutarate + CO2 + NADPH + H+ (R00267, EC 1.1.1.42). Catalysed by isocitrate dehydrogenase: idh2, idh1. Alternatively: Isocitrate + NAD+ <=> 2-Oxoglutarate + CO2 + NADH + H+ (R00709, EC 1.1.1.41). Catalysed by isocitrate dehydrogenase (NAD+): idh3b (110973822), idh3g (110982138), idh3a (110988741).

Reaction sequence 5:
Step 1: 3-Phospho-D-glycerate <=> 3-Phosphonooxypyruvate. 3-Phospho-D-glycerate + NAD+ <=> 3-Phosphonooxypyruvate + NADH + H+ (R01513, EC 1.1.1.95). Catalysed by D-3-phosphoglycerate dehydrogenase / 2-oxoglutarate reductase: phgdh (110983778).
Step 2: 3-Phosphonooxypyruvate <=> O-Phospho-L-serine. O-Phospho-L-serine + 2-Oxoglutarate <=> 3-Phosphonooxypyruvate + L-Glutamate (R04173, EC 2.6.1.52). Catalysed by phosphoserine aminotransferase: psat1 (110976508).
Step 3: O-Phospho-L-serine => L-Serine. O-Phospho-L-serine + H2O <=> L-Serine + Orthophosphate (R00582, EC 3.1.3.3). Catalysed by phosphoserine phosphatase: 110980651.

Reaction sequence 6:
Step 1: L-Glutamate => L-Glutamyl 5-phosphate. ATP + L-Glutamate <=> ADP + L-Glutamyl 5-phosphate (R00239, EC 2.7.2.11). Catalysed by delta-1-pyrroline-5-carboxylate synthetase: 110983345.
Step 2: L-Glutamyl 5-phosphate => L-Glutamate 5-semialdehyde. L-Glutamate 5-semialdehyde + Orthophosphate + NADP+ <=> L-Glutamyl 5-phosphate + NADPH + H+ (R03313, EC 1.2.1.41). Catalysed by delta-1-pyrroline-5-carboxylate synthetase: 110983345.
Step 3: L-Glutamate 5-semialdehyde => (S)-1-Pyrroline-5-carboxylate. L-Glutamate 5-semialdehyde <=> (S)-1-Pyrroline-5-carboxylate + H2O (R03314). Non-enzymatic.
Step 4: (S)-1-Pyrroline-5-carboxylate => L-Proline. L-Proline + NADP+ <=> (S)-1-Pyrroline-5-carboxylate + NADPH + H+ (R01251, EC 1.5.1.2). Catalysed by pyrroline-5-carboxylate reductase: 110985762, 110986696.

Reaction sequence 7:
Step 1: L-Serine + L-Homocysteine => L-Cystathionine. L-Serine + L-Homocysteine <=> L-Cystathionine + H2O (R01290, EC 4.2.1.22). Catalysed by cystathionine beta-synthase: LOC110986482 (110986482), LOC110986497 (110986497).
Step 2: L-Cystathionine => L-Cysteine. L-Cystathionine + H2O <=> L-Cysteine + Ammonia + 2-Oxobutanoate (R01001, EC 4.4.1.1). Catalysed by cystathionine gamma-lyase: cth (110977442).

Further reactions:
3-Methyl-2-oxobutanoic acid <=> L-Valine. L-Valine + 2-Oxoglutarate <=> 3-Methyl-2-oxobutanoic acid + L-Glutamate (R01214, EC 2.6.1.42). Catalysed by branched-chain amino acid aminotransferase: 110975395.
(S)-3-Methyl-2-oxopentanoic acid <=> L-Isoleucine. L-Isoleucine + 2-Oxoglutarate <=> (S)-3-Methyl-2-oxopentanoic acid + L-Glutamate (R02199, EC 2.6.1.42). Catalysed by branched-chain amino acid aminotransferase: 110975395.
L-Homocysteine => L-Methionine. 5-Methyltetrahydrofolate + L-Homocysteine <=> Tetrahydrofolate + L-Methionine (R00946, EC 2.1.1.13). Catalysed by 5-methyltetrahydrofolate--homocysteine methyltransferase: 110979637.
L-Glutamate => N-Acetyl-L-glutamate. Acetyl-CoA + L-Glutamate <=> CoA + N-Acetyl-L-glutamate (R00259, EC 2.3.1.1). Catalysed by N-acetylglutamate synthase: nags (110985683).
L-Threonine => 2-Oxobutanoate. L-Threonine <=> 2-Oxobutanoate + Ammonia (R00996, EC 4.3.1.19). Catalysed by threonine dehydratase: LOC110987217 (110987217); L-serine/L-threonine ammonia-lyase: 110976686.
L-Methionine => S-Adenosyl-L-methionine. Orthophosphate + Diphosphate + S-Adenosyl-L-methionine <=> ATP + L-Methionine + H2O (R00177, EC 2.5.1.6). Catalysed by S-adenosylmethionine synthetase: 110982476, mat2b (110984448).
N-Acetylornithine => L-Ornithine. N-Acetylornithine + H2O <=> Acetate + L-Ornithine (R00669, EC 3.5.1.14). Catalysed by aminoacylase: 110984341.
D-Fructose 6-phosphate <=> D-Fructose 1,6-bisphosphate. ATP + D-Fructose 6-phosphate <=> ADP + D-Fructose 1,6-bisphosphate (R00756, EC 2.7.1.11). Catalysed by 6-phosphofructokinase 1: 110979578.
D-Fructose 1,6-bisphosphate <=> D-Glyceraldehyde 3-phosphate. D-Fructose 1,6-bisphosphate <=> Glycerone phosphate + D-Glyceraldehyde 3-phosphate (R01068, EC 4.1.2.13). Catalysed by fructose-bisphosphate aldolase, class I: 110976983.
Phenylpyruvate => L-Phenylalanine. L-Phenylalanine + 2-Oxoglutarate <=> Phenylpyruvate + L-Glutamate (R00694, EC 2.6.1.1). Catalysed by aspartate aminotransferase, cytoplasmic: got1 (110977055); aspartate aminotransferase, mitochondrial: got2 (110974732).
3-(4-Hydroxyphenyl)pyruvate => L-Tyrosine. L-Tyrosine + 2-Oxoglutarate <=> 3-(4-Hydroxyphenyl)pyruvate + L-Glutamate (R00734, EC 2.6.1.1). Catalysed by aspartate aminotransferase, cytoplasmic: got1; aspartate aminotransferase, mitochondrial: got2.
O-Acetyl-L-serine + Hydrogen sulfide => L-Cysteine. O-Acetyl-L-serine + Hydrogen sulfide <=> L-Cysteine + Acetate (R00897, EC 2.5.1.47). Catalysed by cysteine synthase: 110988971.
D-Ribose 5-phosphate => 5-Phospho-alpha-D-ribose 1-diphosphate. ATP + D-Ribose 5-phosphate <=> AMP + 5-Phospho-alpha-D-ribose 1-diphosphate (R01049, EC 2.7.6.1). Catalysed by ribose-phosphate pyrophosphokinase: 110988634.
Pyruvate => Oxaloacetate. ATP + Pyruvate + HCO3- <=> ADP + Orthophosphate + Oxaloacetate (R00344, EC 6.4.1.1). Catalysed by pyruvate carboxylase: pc (110980522).
L-Aspartate <=> Oxaloacetate. L-Aspartate + 2-Oxoglutarate <=> Oxaloacetate + L-Glutamate (R00355, EC 2.6.1.1). Catalysed by aspartate aminotransferase, cytoplasmic: got1; aspartate aminotransferase, mitochondrial: got2.
L-Aspartate => L-Asparagine. ATP + L-Aspartate + L-Glutamine + H2O <=> AMP + Diphosphate + L-Asparagine + L-Glutamate (R00578, EC 6.3.5.4). Catalysed by asparagine synthase (glutamine-hydrolysing): 110976124, 110976769.
L-Glutamate => L-Glutamine. ATP + L-Glutamate + Ammonia <=> ADP + Orthophosphate + L-Glutamine (R00253, EC 6.3.1.2). Catalysed by glutamine synthetase: glul (110975767).
L-Threonine <=> Glycine. L-Threonine <=> Glycine + Acetaldehyde (R00751, EC 4.1.2.48). Catalysed by threonine aldolase: 110986060.
Glycine <=> L-Serine. 5,10-Methylenetetrahydrofolate + Glycine + H2O <=> Tetrahydrofolate + L-Serine (R00945, EC 2.1.2.1). Catalysed by glycine hydroxymethyltransferase: shmt2 (110974813), shmt1 (110981806).
L-Serine => Pyruvate. L-Serine <=> Pyruvate + Ammonia (R00220, EC 4.3.1.17, 4.3.1.19). Catalysed by threonine dehydratase: LOC110987217; L-serine/L-threonine ammonia-lyase: 110976686.
2-Oxoglutarate <=> L-Glutamate. L-Alanine + 2-Oxoglutarate <=> Pyruvate + L-Glutamate (R00258, EC 2.6.1.2). Catalysed by alanine transaminase: 110981347.
(S)-1-Pyrroline-5-carboxylate => L-Proline. L-Proline + NAD+ <=> (S)-1-Pyrroline-5-carboxylate + NADH + H+ (R01248, EC 1.5.1.2). Catalysed by pyrroline-5-carboxylate reductase: 110985762, 110986696.
O-Phospho-L-serine => L-Cysteine. O-Phospho-L-serine + Hydrogen sulfide <=> L-Cysteine + Orthophosphate (R07274, EC 2.5.1.47). Catalysed by cysteine synthase: 110988971.
L-Phenylalanine => L-Tyrosine. Tetrahydrobiopterin + L-Phenylalanine + Oxygen <=> Dihydrobiopterin + L-Tyrosine + H2O (R01795, EC 1.14.16.1). Catalysed by phenylalanine-4-hydroxylase: 110983852, 110985606, 110985933, 110986697.
L-Leucine <=> 4-Methyl-2-oxopentanoate. L-Leucine + 2-Oxoglutarate <=> 4-Methyl-2-oxopentanoate + L-Glutamate (R01090, EC 2.6.1.42). Catalysed by branched-chain amino acid aminotransferase: 110975395.

Other genes on the map:
110978866: putative glutamate synthase [NADPH] isoform X1 [K00264; EC 1.4.1.14]

Name of this pathway: Biosynthesis of amino acids - Acanthaster planci (crown-of-thorns starfish)
KEGG pathway aplc01230
Class: Pathway map

This map presents a modular architecture of the biosynthesis pathways of twenty amino acids, which may be viewed as consisting of the core part and its extensions. The core part is the KEGG module for conversion of three-carbon compounds from glyceraldehyde-3P to pyruvate, together with the pathways around serine and glycine. This KEGG module is the most conserved one in the KEGG MODULE database and is found in almost all the completely sequenced genomes. The extensions are the pathways containing the reaction modules RM001, RM033, RM032, and RM002 for biosynthesis of branched-chain amino acids (left) and basic amino acids (bottom), and the pathways for biosynthesis of histidine and aromatic amino acids (top right). It is interesting to note that the so-called essential amino acids that cannot be synthesized in human and other organisms generally appear in these extensions. Furthermore, the bottom extension of basic amino acids appears to be most divergent containing multiple pathways for lysine biosynthesis and multiple gene sets for arginine biosynthesis.

Modules complete in this genome:
Serine biosynthesis, glycerate-3P => serine (M00020)
Urea cycle (M00029)
Cysteine biosynthesis, homocysteine + serine => cysteine (M00338)
Citrate cycle, first carbon oxidation, oxaloacetate => 2-oxoglutarate (M00010)
Glycolysis, core module involving three-carbon compounds (M00002)
PRPP biosynthesis, ribose-5P => PRPP (M00005)
Pentose phosphate pathway, non-oxidative phase, fructose-6P => ribose-5P (M00007)
Proline biosynthesis, glutamate => proline (M00015)
Arginine biosynthesis, ornithine => arginine (M00844)
